ABC transporters - Mycoplasmoides pneumoniae 309
KEGG pathway mpm02010
Organism: Mycoplasmoides pneumoniae 309 (Prokaryotes > Bacteria > Mycoplasmatota > Mycoplasmoides)
Genes are placed on KEGG's reference pathway by orthology. The organism may not use every step.
Class: Environmental Information Processing > Membrane transport

## Interactions and regulation (reference wiring, genes placed by orthology)
Key: -> activation, -| inhibition, => induced expression, =| repressed expression, --- binding, -+- dissociation, ..> indirect effect, -/- lost interaction, ... state change.
Orthophosphate is linked to the complex of pstB + pstA + MPNA6110 [pstS] (relation type not given)
Orthophosphoric monoester is linked to the complex of MPNA4160 [phnC] + MPNA4170 [phnE] + p37 (relation type not given)
Spermidine/Putrescine is linked to the complex of potA + potB + potI + potD (relation type not given)
Maltose/Maltodextrin is linked to MPNA1340 [msmX] (relation type not given)
Galactose oligosaccharide/Cyclomaltodextrin/Maltodextrin is linked to MPNA1340 [msmX] (relation type not given)
Melibiose/Raffinose/Isomaltotriose is linked to MPNA1340 [msmX] (relation type not given)
Mannitol/D-Sorbitol is linked to MPNA1340 [msmX] (relation type not given)
Sucrose/Maltose/alpha,alpha-Trehalose is linked to MPNA1340 [msmX] (relation type not given)
Oligopeptide is linked to the complex of oppF + oppD + oppC + oppB (relation type not given)
Cellobiose is linked to MPNA1340 [msmX] (relation type not given)
alpha-1,5-L-Arabinobiose/alpha-1,5-L-Arabinotriose/alpha-1,5-L-Arabinotetraose is linked to MPNA1340 [msmX] (relation type not given)
Chitobiose is linked to MPNA1340 [msmX] (relation type not given)
D-Glucose/D-Mannose is linked to MPNA1340 [msmX] (relation type not given)
Adenosine/Inosine/Uridine is linked to the complex of MPNA0520 [bmpA] + MPNA2600 [nupC] + MPNA2580 [nupA] + MPNA2590 [nupB] (relation type not given)
Biotin is linked to the complex of cbiQ/MPNA4310 [ecfT] + cbiO (relation type not given)

## Genes
potD (MPNA0580): spermidine/putrescine transport system substrate-binding protein [K11069]
potI (MPNA0570): spermidine/putrescine transport system permease [K11070]
potB (MPNA0560): spermidine/putrescine transport system permease [K11071]
potA (MPNA0550): spermidine/putrescine transport ATP-binding prot [K11072; EC 7.6.2.11]
MPNA1340: ABC transporter, ATP-binding protein [K10112; EC 7.5.2.-]
MPNA0520: putative lipoprotein [K07335]
MPNA2590: amino acid or sugar ABC transporter, permease protein [K23535]
MPNA2600: sugar ABC transporter, permease subunit [K23536]
MPNA2580: sugar ABC transporter, ATP-binding protein [K23537]
MPNA6110: phosphate transport system substrate-binding protein [K02040]
pstA (MPNA6100): phosphate ABC transporter, permease protein [K02037, K02038]
pstB (MPNA6090): phosphate ABC transporter, ATP-binding protein [K02036; EC 7.3.2.1]
p37 (MPNA4150): high affinity transport system protein P37 [K02044]
MPNA4170: ABC transporter, permease protein/P69-like protein [K02042]
MPNA4160: ABC transporter, ATP-binding protein/P29-like protein [K02041; EC 7.3.2.2]
oppB (MPNA2150): oligopeptide ABC transporter permease protein [K15581]
oppC (MPNA2160): oligopeptide ABC transporter permease protein [K15582]
oppD (MPNA2170): oligopeptide ABC transporter ATP-binding protein [K15583]
oppF (MPNA2180): oligopeptide ABC transporter ATP-binding protein [K10823]
cbiQ (MPNA1950): cobalt ABC transporter permease protein [K16785]
MPNA4310: cobalt/nickel transport system permease protein [K16785]
cbiO (MPNA1930): cobalt ABC transporter ATP-binding protein [K16786; EC 7.-.-.-]
cbiO (MPNA4330): cobalt ABC transporter ATP-binding protein [K16786; EC 7.-.-.-]
cbiO (MPNA1940): cobalt ABC transporter ATP-binding protein [K16787; EC 7.-.-.-]
cbiO (MPNA4320): cobalt ABC transporter ATP-binding protein [K16787; EC 7.-.-.-]
MPNA0180: ABC transporter, ATP-binding protein [K18887]
MPNA0190: ABC transporter, ATP-binding protein [K18888]
